One subsystem of Path2Models BMID000000141337, a genome-scale metabolic model of Chloroherpeton thalassium (strain ATCC 35110 / GB-78): 1 reaction and 1 gene.
The model assigns no subsystems; reactions are grouped by the KEGG pathway of their KEGG reaction, so a group may be only a fragment of its pathway. Arrows are two-way because the pipeline did not curate directions.

1. (S)-3-hydroxyacyl-CoA:NAD+ oxidoreductase, EC 1.1.1.157, 1.1.1.35
   H(+) + NADH(2-) + 3-oxoadipyl-CoA(5-) ⇌ 3-hydroxyadipyl-CoA + NAD(+)  (intracellular)
   Genes: Ctha_0088
   KEGG R06941

Subsystem: Caprolactam degradation